seed:Folate Biosynthesis/GTP and Chorismate to Tetrahydrofolate in Escherichia coli K-12
Subsystem of Escherichia coli str. K-12 substr. MG1655 merged with RP_model_1_1 (brsynth/rptools), a genome-scale metabolic model of Escherichia coli K-12. It holds 14 reactions and 12 genes.
The model file names no subsystems; reactions are grouped by the subsystem or pathway that their identifiers have in BiGG, VMH, KEGG or MetaCyc, so a group may be only a fragment of its pathway.

1. R19CADD3A, EC 3.6.1.-, 3.6.1.19, 3.6.1.9
   H2O + dGTP → H(+) + diphosphate + dGMP  (cytoplasm)
   Genes: MAZG_ECOLI or MUTT_ECOLI
   Rhea 28362, 28363; KEGG R01855; MetaNetX MNXR102049

2. R2E73F0DF, EC 3.6.1.67
   H2O + 7,8-dihydroneopterin 3'-triphosphate → H(+) + diphosphate + 7,8-dihydroneopterin 3'-phosphate  (cytoplasm)
   Genes: MUTT_ECOLI or NUDB_ECOLI
   Rhea 25302, 25303; KEGG R04638; MetaNetX MNXR97680

3. R886517A4, EC 3.6.1.-
   7,8-dihydroneopterin 3'-phosphate + H2O → 7,8-dihydroneopterin + phosphate  (cytoplasm)
   Rhea 25306, 25307; KEGG R04621; MetaNetX MNXR126238

4. R74A44969, EC 4.1.2.25
   7,8-dihydroneopterin → glycolaldehyde + 6-hydroxymethyl-7,8-dihydropterin  (cytoplasm)
   Genes: FOLB_ECOLI
   Rhea 10540, 10541; KEGG R03504; MetaNetX MNXR125603

5. R562E14E9, EC 3.6.1.-, 3.6.1.23, 3.6.1.9
   H2O + dUTP → H(+) + diphosphate + dUMP  (cytoplasm)
   Genes: DUT_ECOLI or NUDI_ECOLI
   Rhea 10248, 10249; KEGG R02100; MetaNetX MNXR97822

6. R782807B6, EC 3.6.1.8, 3.6.1.9
   UTP + H2O → H(+) + diphosphate + UMP  (cytoplasm)
   Genes: MAZG_ECOLI
   Rhea 29395, 29396; KEGG R00662; MetaNetX MNXR102055

7. R96290CDA, EC 1.5.1.15, 3.5.4.9
   H(+) + (6S)-10-formyltetrahydrofolate ⇌ H2O + 5,10-methenyltetrahydrofolate  (cytoplasm)
   Genes: FOLD_ECOLI
   Rhea 23700, 23701; KEGG R01655; MetaNetX MNXR101748

8. RA86CA648, EC 3.6.1.-, 3.6.1.8, 3.6.1.9
   H2O + ITP → H(+) + diphosphate + IMP  (cytoplasm)
   Genes: IXTPA_ECOLI
   Rhea 29399, 29400; KEGG R00720; MetaNetX MNXR102056

9. RB9DD83E1, EC 3.6.1.-, 3.6.1.66
   XTP + H2O → H(+) + diphosphate + XMP  (cytoplasm)
   Genes: IXTPA_ECOLI
   Rhea 28610, 28611; MetaNetX MNXR102051

10. RC6190B04, EC 3.6.1.-, 3.6.1.8, 3.6.1.9
   H2O + GTP → H(+) + diphosphate + GMP  (cytoplasm)
   Genes: MAZG_ECOLI or MUTT_ECOLI
   Rhea 29391, 29392; KEGG R00426; MetaNetX MNXR102052

11. RD4EBE14B, EC 3.6.1.-, 3.6.1.66
   dITP + H2O → H(+) + diphosphate + dIMP  (cytoplasm)
   Genes: IXTPA_ECOLI
   Rhea 28342, 28343; KEGG R03531; MetaNetX MNXR102050

12. RF4F5126C, EC 2.6.1.85
   chorismate + L-glutamine → 4-amino-4-deoxychorismate(1-) + L-glutamate  (cytoplasm)
   Genes: PABA_ECOLI and PABB_ECOLI
   Rhea 11672, 11673; KEGG R01716; MetaNetX MNXR95440

13. R6933A465, EC 4.1.3.38
   4-amino-4-deoxychorismate(1-) → H(+) + pyruvate + 4-aminobenzoate  (cytoplasm)
   Genes: PABC_ECOLI
   Rhea 16201, 16202; KEGG R05553; MetaNetX MNXR95436

14. R35802150, EC 6.3.2.12, 6.3.2.17
   ATP + L-glutamate + Dihydropteroate → 2 H(+) + 7,8-dihydrofolate + ADP + phosphate  (cytoplasm)
   Genes: FOLC_ECOLI
   KEGG R02237; MetaNetX MNXR138234

Genes: MAZG_ECOLI, MUTT_ECOLI, NUDB_ECOLI, FOLC_ECOLI, DUT_ECOLI, NUDI_ECOLI, PABC_ECOLI, FOLB_ECOLI, FOLD_ECOLI, IXTPA_ECOLI, PABA_ECOLI, PABB_ECOLI